# Phosphatidylcholine Biosynthesis PC(24:1(15Z)/24:1(15Z)) (SMP0070416, PW071432)

Organism: Mus musculus
Category: Metabolite Pathway / Metabolic
Propagated by homology from PW015926

## Summary
Phosphatidylcholines (PC) are a class of phospholipids that incorporate a phosphocholine headgroup into a diacylglycerol backbone. They are the most abundant phospholipid in eukaryotic cell membranes and has both structural and signalling roles. In eukaryotes, there exist two phosphatidylcholine biosynthesis pathways: the Kennedy pathway and the methylation pathway. The Kennedy pathway begins with the direct phosphorylation of free choline into phosphocholine followed by conversion into CDP-choline and subsequently phosphatidylcholine. It is the major synthesis route in animals. The methylation pathway involves the 3 successive methylations of phosphatidylethanolamine to form phosphatidylcholine. The first reaction of the Kennedy pathway involves the cytosol-localized enzyme choline/ethanolamine kinase catalyzing the conversion of choline into phosphocholine. Second, choline-phosphate cytidylyltransferase, localized to the endoplasmic reticulum membrane, catalyzes the conversion of phosphocholine to CDP-choline. Last, choline/ethanolaminephosphotransferase catalyzes phosphatidylcholine biosynthesis from CDP-choline. It requires either magnesium or manganese ions as cofactors. A parallel Kennedy pathway forms phosphatidylethanolamine from ethanolamine - the only difference being a different enzyme, ethanolamine-phosphate cytidylyltransferase, catalyzing the second step. Phosphatidylethanolamine is also synthesized from phosphatidylserine in the mitochondrial membrane by phosphatidylserine decarboxylase. Phosphatidylethanolamine funnels into the methylation pathway in which phosphatidylethanolamine N-methyltransferase (PEMT) then catalyzes three sequential N-methylation steps to convert phosphatidylethanolamine to phosphatidylcholine. PEMT uses S-adenosyl-L-methionine as a methyl donor.

## Reactions and transport
1. PS(24:1(15Z)/24:1(15Z)) => PE(24:1(15Z)/24:1(15Z)) + Carbon dioxide; catalysed by Phosphatidylserine decarboxylase proenzyme, mitochondrial (Pisd)
2. Transport: PE(24:1(15Z)/24:1(15Z)) [Mitochondrial Inner Membrane] => PE(24:1(15Z)/24:1(15Z)) [Mitochondrial membrane]
3. Transport: PE(24:1(15Z)/24:1(15Z)) [Endoplasmic Reticulum Membrane] => PE(24:1(15Z)/24:1(15Z)) [Mitochondrial membrane]
4. PE(24:1(15Z)/24:1(15Z)) + S-Adenosylmethionine => S-Adenosylhomocysteine + PE-NMe(24:1(15Z)/24:1(15Z)); catalysed by Phosphatidylethanolamine N-methyltransferase (Pemt)
5. PE-NMe(24:1(15Z)/24:1(15Z)) + S-Adenosylmethionine => S-Adenosylhomocysteine + PE-NMe2(24:1(15Z)/24:1(15Z)); catalysed by Phosphatidylethanolamine N-methyltransferase (Pemt); EC 2.1.1.71
6. PE-NMe2(24:1(15Z)/24:1(15Z)) + S-Adenosylmethionine => S-Adenosylhomocysteine + PC(24:1(15Z)/24:1(15Z)); catalysed by Phosphatidylethanolamine N-methyltransferase (Pemt); EC 2.1.1.71
7. Transport: PC(24:1(15Z)/24:1(15Z)) [Endoplasmic Reticulum Membrane] => PC(24:1(15Z)/24:1(15Z)) [Mitochondrial membrane]
8. Ethanolamine + Adenosine triphosphate => Adenosine diphosphate + Hydrogen Ion + O-Phosphoethanolamine; catalysed by Choline kinase alpha (Chka); EC 2.7.1.82
9. Cytidine triphosphate + O-Phosphoethanolamine => CDP-Ethanolamine + Pyrophosphate; catalysed by Ethanolamine-phosphate cytidylyltransferase (Pcyt2); EC 2.7.7.14
10. CDP-Ethanolamine + DG(24:1(15Z)/24:1(15Z)/0:0) => Cytidine monophosphate + PE(24:1(15Z)/24:1(15Z)); catalysed by Choline/ethanolaminephosphotransferase 1 (Cept1)
11. Choline + Adenosine triphosphate => Adenosine diphosphate + Phosphorylcholine; catalysed by Choline kinase alpha (Chka)
12. Cytidine triphosphate + Phosphorylcholine => CDP-Choline + Pyrophosphate; catalysed by Choline-phosphate cytidylyltransferase A (Pcyt1a); EC 2.7.7.15
13. CDP-Choline + DG(24:1(15Z)/24:1(15Z)/0:0) => Cytidine monophosphate + PC(24:1(15Z)/24:1(15Z)) + Hydrogen Ion; catalysed by Choline/ethanolaminephosphotransferase 1 (Cept1)

## Proteins
Choline-phosphate cytidylyltransferase A (Pcyt1a, P49586); Ethanolamine-phosphate cytidylyltransferase (Pcyt2, Q922E4); Choline kinase alpha (Chka, O54804); Choline/ethanolaminephosphotransferase 1 (Cept1, Q8BGS7); Phosphatidylethanolamine N-methyltransferase (Pemt, Q61907); Phosphatidylserine decarboxylase proenzyme, mitochondrial (Pisd, Q8BSF4)

## Metabolites
Adenosine diphosphate; Adenosine triphosphate; CDP-Choline; CDP-Ethanolamine; Carbon dioxide; Choline; Cytidine monophosphate; Cytidine triphosphate; DG(24:1(15Z)/24:1(15Z)/0:0); Ethanolamine; Hydrogen Ion; O-Phosphoethanolamine; PC(24:1(15Z)/24:1(15Z)); PE(24:1(15Z)/24:1(15Z)); PE-NMe(24:1(15Z)/24:1(15Z)); PE-NMe2(24:1(15Z)/24:1(15Z)); PS(24:1(15Z)/24:1(15Z)); Phosphorylcholine; Pyrophosphate; S-Adenosylhomocysteine; S-Adenosylmethionine

## References
PMID 15489334, PMID 21183079, PMID 19468303, PMID 15161093, PMID 12693553